Generated by homology with MetaCyc database (JunGeng/Microbiota-D3): purine nucleobases degradation II (anaerobic)
Organism: Thomasclavelia ramosa DSM 1402
7 reactions and 8 genes.

1. serine hydroxymethyltransferase;5,10-methylenetetrahydrofolate:glycine hydroxymethyltransferase, EC 2.1.2.1
   L-serine + H4PteGlun <=> glycine + (-)CH2H4folate + H2O  (system)
   Genes: I6I62_RS12960 [WP_003535304.1]

2. NADP-dependent methylene tetrahydrofolate dehydrogenase;NADP+-dependent methylenetetrahydrofolate dehydrogenase;NADP-dependent methylenetetrahydrofolate dehydrogenase;5,10-methylenetetrahydrofolate:NADP+ oxidoreductase, EC 1.5.1.5
   (-)CH2H4folate + NADP+ <=> 5-10-METHENYL-THF-GLU-N + NADPH  (system)
   Genes: folD [WP_003534969.1]

3. methenyl tetrahydrofolate cyclohydrolase;methenyltetrahydrofolate cyclohydrolase;5,10-methenyltetrahydrofolate 5-hydrolase (decyclizing);5,10-methenyl-tetrahydropteroyl-[gamma-Glu] 5-hydrolase (decyclizing), EC 3.5.4.9
   5-10-METHENYL-THF-GLU-N + H2O <=> FORMYL-THF-GLU-N + H+  (system)
   Genes: folD [WP_003534969.1]

4. 2-iminopropanoate deaminase, EC 3.5.99.10
   2-iminopropanoate + H2O => ammonium + pyruvate  (system)
   Genes: I6I62_RS10025 [WP_003538595.1]

5. pyruvate synthase;pyruvate:ferredoxin oxidoreductase;pyruvate ferredoxin oxidoreductase;pyruvate-ferredoxin oxidoreductase, EC 1.2.7.1
   CoA + 2 Oxidized-ferredoxins + pyruvate <=> acetyl-CoA + CO2 + H+ + 2 Reduced-ferredoxins  (system)
   Genes: nifJ [WP_003538029.1] or WP_008791245.1

6. phosphate acetyltransferase;phosphotransacetylase, EC 2.3.1.8
   acetyl-CoA + phosphate <=> acetyl phosphate + CoA  (system)
   Genes: I6I62_RS15650 [WP_009300673.1]

7. acetate kinase, EC 2.7.2.1
   acetate + ATP <=> acetyl phosphate + ADP  (system)
   Genes: I6I62_RS07205 [WP_003537907.1] or I6I62_RS05905 [WP_003538206.1]